AGORA2 Escherichia coli KTE229: Geraniol degradation
Organism: Escherichia coli KTE229
4 reactions and 9 genes.

1. geranyl-diphosphate diphosphate-lyase [(3R)-linalool-forming] (GDPDPL)
   Geranyl diphosphate + H2O ⇌ (3R)-Linalool + Diphosphate  (cytosol)
   Genes: A17W_RS02275 or WP_001295939.1

2. geranial:NAD+ oxidoreductase (GRNLOR)
   H2O + NAD+ + trans-Citral ⇌ Geranic acid + 2 H+ + NADH  (cytosol)
   Genes: WP_001289178.1 or WP_000799949.1 or A17W_RS12345

3. 3-hydroxy-5-methylhex-4-enoyl-CoA:NAD+ oxidoreductase (HMHOR)
   3-Hydroxy-5-methylhex-4-enoyl-CoA + NAD+ ⇌ 5-Methyl-3-oxo-4-hexenoyl-CoA + H+ + NADH  (cytosol)
   Genes: A17W_RS10220 or A17W_RS18595

4. 3-hydroxy-3-(4-methylpent-3-en-1-yl)glutaryl-CoA acetate-lyase (HMPGCOAAL)
   3-Hydroxy-3-(4-methylpent-3-en-1-yl)glutaryl-CoA ⇌ 7-Methyl-3-oxo-6-octenoyl-CoA + Acetate  (cytosol)
   Genes: A17W_RS13410 or WP_000224714.1

Genes: A17W_RS02275, WP_001295939.1, WP_001289178.1, WP_000799949.1, A17W_RS12345, A17W_RS10220, A17W_RS18595, A17W_RS13410, WP_000224714.1